Results_151012_ethanol_0.25_iMM904_NADcorrected_1127_FTHFLm_YPEtoh (tlawrence3/Tasmanian-Devil): Purine and Pyrimidine Biosynthesis
Organism: Saccharomyces cerevisiae S288C
21 reactions and 23 genes.
The model file names no subsystems; reactions are grouped by the subsystem or pathway that their identifiers have in BiGG, VMH, KEGG or MetaCyc, so a group may be only a fragment of its pathway.

reaction | equation | compartment | EC | gene rule | PMID
R_ADSL2r: Adenylosuccinate lyase | S 2 5 Amino 1 5 phospho D ribosyl imidazole 4 carboxamidosuccinate <-> 5 Amino 1 5 Phospho D ribosyl imidazole 4 carboxamide + Fumarate | cytosol | 4.3.2.2 | ADE13 | -
R_AICART: Phosphoribosylaminoimidazolecarboxamide formyltransferase | 10_Formyltetrahydrofolate + 5 Amino 1 5 Phospho D ribosyl imidazole 4 carboxamide <-> 5 Formamido 1 5 phospho D ribosyl imidazole 4 carboxamide + 5 6 7 8 Tetrahydrofolate | cytosol | 2.1.2.3 | ADE16 or ADE17 | -
R_IMPC: IMP cyclohydrolase | H2O + IMP <-> 5 Formamido 1 5 phospho D ribosyl imidazole 4 carboxamide | cytosol | 2.1.2.3, 3.5.4.10 | ADE16 or ADE17 | -
R_ADSL1r: Adenylsuccinate lyase | N6 1 2 Dicarboxyethyl AMP <-> AMP + Fumarate | cytosol | 4.3.2.2 | ADE13 | -
R_DHORDfum: Fumarate dependent DHORD | S Dihydroorotate + Fumarate -> Orotate + Succinate | cytosol | 1.3.98.1 | URA1 | -
R_ORPT: Orotate phosphoribosyltransferase | Orotidine 5 phosphate + Diphosphate <-> Orotate + 5 Phospho alpha D ribose 1 diphosphate | cytosol | 2.4.2.10 | URA5 or URA10 | -
R_GLUPRT: Glutamine phosphoribosyldiphosphate amidotransferase | L_Glutamine + H2O + 5 Phospho alpha D ribose 1 diphosphate -> L_Glutamate + Diphosphate + 5 Phospho beta D ribosylamine | cytosol | 2.4.2.14 | ADE4 | -
R_PRAGSr: Phosphoribosylglycinamide synthase | ATP + Glycine + 5 Phospho beta D ribosylamine <-> ADP + N1 5 Phospho D ribosyl glycinamide + H + Phosphate | cytosol | 6.3.4.13 | ADE57 | -
R_ADSS: Adenylosuccinate synthase | L_Aspartate + GTP + IMP -> N6 1 2 Dicarboxyethyl AMP + GDP + 2 H + Phosphate | cytosol | 6.3.4.4 | ADE12 | -
R_ASPCT: Aspartate carbamoyltransferase | L_Aspartate + Carbamoyl_phosphate -> N Carbamoyl L aspartate + H + Phosphate | cytosol | 2.1.3.2 | URA2 | -
R_DHORTS: Dihydroorotase | S Dihydroorotate + H2O <-> N Carbamoyl L aspartate + H | cytosol | 3.5.2.3 | URA4 or URA2 | -
R_ATPATF1: ATP adenylyltransferase | ADP + ATP + H -> P1 P4 Bis 5 adenosyl tetraphosphate + Phosphate | cytosol | 2.7.7.53 | APA2 | -
R_CTPS2: CTP synthase (glutamine) | ATP + L_Glutamine + H2O + UTP -> ADP + CTP + L_Glutamate + 2 H + Phosphate | cytosol | 6.3.4.2 | URA7 or URA8 | -
R_DHORD4i: Dihydoorotic acid  ubiquinone 6   irreversible | S Dihydroorotate [cytosol] + Ubiquinone_6 [mitochondrion] -> Orotate [cytosol] + Ubiquinol_6 [mitochondrion] | several | 1.3.3.1 | URA1 | -
R_DHORDi: Dihydoorotic acid dehydrogenase  irreversible | S Dihydroorotate + O2 -> Hydrogen_peroxide + Orotate | cytosol | 1.3.99.11 | URA1 | -
R_IMPD: IMP dehydrogenase | H2O + IMP + NAD+ -> H + Nicotinamide adenine dinucleotide reduced + Xanthosine 5 phosphate | cytosol | 1.1.1.205 | IMD2 or IMD3 or YAR075W or IMD4 or YAR073W | -
R_GMPS2: GMP synthase | ATP + L_Glutamine + H2O + Xanthosine 5 phosphate -> AMP + L_Glutamate + GMP + 2 H + Diphosphate | cytosol | 6.3.5.2 | GUA1 | -
R_GK2: Guanylate kinase  GMPdATP | dATP + GMP <-> dADP + GDP | cytosol | 2.7.4.8 | GUK1 | -
R_OMPDC: Orotidine-5'-phosphate decarboxylase | H + Orotidine 5 phosphate -> CO2 + UMP | cytosol | 4.1.1.23 | URA3 | -
R_PRFGS: Phosphoribosylformylglycinamidine synthase | ATP + N2 Formyl N1 5 phospho D ribosyl glycinamide + L_Glutamine + H2O -> ADP + 2 Formamido N1 5 phospho D ribosyl acetamidine + L_Glutamate + H + Phosphate | cytosol | 6.3.5.3 | ADE6 | -
R_PRAIS: Phosphoribosylaminoimidazole synthase | ATP + 2 Formamido N1 5 phospho D ribosyl acetamidine -> ADP + 5 amino 1 5 phospho D ribosyl imidazole + 2 H + Phosphate | cytosol | 6.3.3.1 | ADE57 | -